Pathway: Microbial metabolism in diverse environments - Pseudomonas benzenivorans (part 1 of 2)
KEGG pathway pbez01120
Organism: Pseudomonas benzenivorans (Prokaryotes > Bacteria > other Gammaproteobacteria > Pseudomonas)
Genes are placed on KEGG's reference pathway by orthology. The organism may not use every step.
Only part of this genome's gene assignments is listed here.
Class: Pathway map

## Methylcitrate cycle (module M00982, complete in this genome)
1) Oxaloacetate + Propanoyl-CoA <=> 2-Methylcitrate. 2-Methylcitrate + CoA <=> Propanoyl-CoA + Oxaloacetate + H2O (R00931, EC 2.3.3.5). Catalysed by 2-methylcitrate synthase: prpC (SBP02_11295).
2) 2-Methylcitrate <=> 2-Methyl-trans-aconitate. 2-Methylcitrate <=> 2-Methyl-trans-aconitate + H2O (R11263, EC 4.2.1.117). Catalysed by 2-methylcitrate dehydratase (2-methyl-trans-aconitate forming): acnD (SBP02_11290).
3) 2-Methyl-trans-aconitate <=> (Z)-But-2-ene-1,2,3-tricarboxylate (R11264, EC 5.3.3.-). Catalysed by 2-methylaconitate isomerase: prpF (SBP02_11285).
  Alternative to steps 2-3: 2-Methylcitrate <=> (Z)-But-2-ene-1,2,3-tricarboxylate. 2-Methylcitrate <=> (Z)-But-2-ene-1,2,3-tricarboxylate + H2O (R04424, EC 4.2.1.79). Catalysed by 2-methylcitrate dehydratase: prpD (SBP02_11280).
4) (Z)-But-2-ene-1,2,3-tricarboxylate <=> (2S,3R)-3-Hydroxybutane-1,2,3-tricarboxylate. (2S,3R)-3-Hydroxybutane-1,2,3-tricarboxylate <=> (Z)-But-2-ene-1,2,3-tricarboxylate + H2O (R04425, EC 4.2.1.99). Catalysed by aconitate hydratase 2 / 2-methylisocitrate dehydratase: acnB (SBP02_11155); aconitate hydratase A / 2-methylisocitrate dehydratase: acnA (SBP02_09560).
5) (2S,3R)-3-Hydroxybutane-1,2,3-tricarboxylate <=> Succinate. (2S,3R)-3-Hydroxybutane-1,2,3-tricarboxylate <=> Pyruvate + Succinate (R00409, EC 4.1.3.30). Catalysed by methylisocitrate lyase: prpB (SBP02_11300).
6) Succinate <=> Fumarate. Quinone + Succinate <=> Hydroquinone + Fumarate (R02164, EC 1.3.5.1). Catalysed by succinate dehydrogenase flavoprotein subunit: sdhA (SBP02_09665); succinate dehydrogenase cytochrome b subunit: sdhC (SBP02_09655); succinate dehydrogenase membrane anchor subunit: sdhD (SBP02_09660).
7) Fumarate <=> (S)-Malate. (S)-Malate <=> Fumarate + H2O (R01082, EC 4.2.1.2). Catalysed by fumarate hydratase, class I: SBP02_04710.
8) (S)-Malate <=> Oxaloacetate. (S)-Malate + Quinone <=> Oxaloacetate + Hydroquinone (R00361, EC 1.1.5.4). Catalysed by malate dehydrogenase (quinone): mqo (SBP02_04755).

## Pentose phosphate pathway, non-oxidative phase, fructose-6P => ribose-5P (module M00007, complete in this genome)
1) D-Fructose 6-phosphate + D-Glyceraldehyde 3-phosphate <=> D-Erythrose 4-phosphate + D-Xylulose 5-phosphate (R01067, EC 2.2.1.1). Catalysed by transketolase: tkt (SBP02_19175).
2) D-Erythrose 4-phosphate + D-Fructose 6-phosphate <=> Sedoheptulose 7-phosphate + D-Glyceraldehyde 3-phosphate. Sedoheptulose 7-phosphate + D-Glyceraldehyde 3-phosphate <=> D-Erythrose 4-phosphate + D-Fructose 6-phosphate (R08575, EC 2.2.1.2). Catalysed by transaldolase: tal (SBP02_12020).
3) Sedoheptulose 7-phosphate + D-Glyceraldehyde 3-phosphate <=> D-Ribose 5-phosphate + D-Xylulose 5-phosphate (R01641, EC 2.2.1.1). Catalysed by transketolase: tkt.
4) D-Xylulose 5-phosphate <=> D-Ribulose 5-phosphate. D-Ribulose 5-phosphate <=> D-Xylulose 5-phosphate (R01529, EC 5.1.3.1). Catalysed by ribulose-phosphate 3-epimerase: rpe (SBP02_18220).
5) D-Ribulose 5-phosphate <=> D-Ribose 5-phosphate. D-Ribose 5-phosphate <=> D-Ribulose 5-phosphate (R01056, EC 5.3.1.6). Catalysed by ribose 5-phosphate isomerase A: rpiA (SBP02_19695).

## Benzoate degradation, benzoate => catechol / methylbenzoate => methylcatechol (module M00551, complete in this genome)
1) Benzoate <=> (1R,6S)-1,6-Dihydroxycyclohexa-2,4-diene-1-carboxylate. Benzoate + NADH + H+ + Oxygen <=> (1R,6S)-1,6-Dihydroxycyclohexa-2,4-diene-1-carboxylate + NAD+ (R05621, EC 1.14.12.10). Catalysed by benzoate/toluate 1,2-dioxygenase subunit alpha: benA (SBP02_11675); benzoate/toluate 1,2-dioxygenase subunit beta: benB (SBP02_11670); benzoate/toluate 1,2-dioxygenase reductase component: benC (SBP02_11665).
2) (1R,6S)-1,6-Dihydroxycyclohexa-2,4-diene-1-carboxylate <=> Catechol. Reaction R00813.
3) New starting compound: Toluate <=> cis-1,2-Dihydroxy-4-methylcyclohexa-3,5-diene-1-carboxylate. Toluate + Oxygen + NADH + H+ <=> cis-1,2-Dihydroxy-4-methylcyclohexa-3,5-diene-1-carboxylate + NAD+ (R05290, EC 1.14.12.-). Catalysed by benzoate/toluate 1,2-dioxygenase subunit alpha: benA; benzoate/toluate 1,2-dioxygenase subunit beta: benB; benzoate/toluate 1,2-dioxygenase reductase component: benC.
4) cis-1,2-Dihydroxy-4-methylcyclohexa-3,5-diene-1-carboxylate <=> 4-Methylcatechol. Reaction R05292.
5) New starting compound: o-Toluate <=> 1,2-Dihydroxy-6-methylcyclohexa-3,5-dienecarboxylate. o-Toluate + Oxygen + NADH + H+ <=> 1,2-Dihydroxy-6-methylcyclohexa-3,5-dienecarboxylate + NAD+ (R05428, EC 1.14.12.-). Catalysed by benzoate/toluate 1,2-dioxygenase subunit alpha: benA; benzoate/toluate 1,2-dioxygenase subunit beta: benB; benzoate/toluate 1,2-dioxygenase reductase component: benC.
6) 1,2-Dihydroxy-6-methylcyclohexa-3,5-dienecarboxylate <=> 2,3-Dihydroxytoluene. Reaction R05314.
7) New starting compound: m-Methylbenzoate <=> 1,6-Dihydroxy-5-methylcyclohexa-2,4-dienecarboxylate. m-Methylbenzoate + NADH + Oxygen + H+ <=> 1,6-Dihydroxy-5-methylcyclohexa-2,4-dienecarboxylate + NAD+ (R05665, EC 1.14.12.-). Catalysed by benzoate/toluate 1,2-dioxygenase subunit alpha: benA; benzoate/toluate 1,2-dioxygenase subunit beta: benB; benzoate/toluate 1,2-dioxygenase reductase component: benC.
8) 1,6-Dihydroxy-5-methylcyclohexa-2,4-dienecarboxylate <=> 2,3-Dihydroxytoluene. Reaction R05309.

## Entner-Doudoroff pathway, glucose-6P => glyceraldehyde-3P + pyruvate (module M00008, complete in this genome)
1) beta-D-Glucose 6-phosphate <=> D-Glucono-1,5-lactone 6-phosphate. beta-D-Glucose 6-phosphate + NADP+ <=> D-Glucono-1,5-lactone 6-phosphate + NADPH + H+ (R02736, EC 1.1.1.363, 1.1.1.49). Catalysed by glucose-6-phosphate 1-dehydrogenase: zwf (SBP02_00210), zwf (SBP02_08920).
2) D-Glucono-1,5-lactone 6-phosphate <=> 6-Phospho-D-gluconate. D-Glucono-1,5-lactone 6-phosphate + H2O <=> 6-Phospho-D-gluconate (R02035, EC 3.1.1.31). Catalysed by 6-phosphogluconolactonase: pgl (SBP02_08925).
3) 6-Phospho-D-gluconate <=> 2-Dehydro-3-deoxy-6-phospho-D-gluconate. 6-Phospho-D-gluconate <=> 2-Dehydro-3-deoxy-6-phospho-D-gluconate + H2O (R02036, EC 4.2.1.12). Catalysed by phosphogluconate dehydratase: edd (SBP02_08780).
4) 2-Dehydro-3-deoxy-6-phospho-D-gluconate <=> D-Glyceraldehyde 3-phosphate + Pyruvate. Reaction R05605.

## Assimilatory sulfate reduction, sulfate => H2S (module M00176, complete in this genome)
1) Sulfate <=> Adenylyl sulfate. ATP + Sulfate <=> Diphosphate + Adenylyl sulfate (R00529, EC 2.7.7.4). Catalysed by bifunctional enzyme CysN/CysC: cysN (SBP02_16265); sulfate adenylyltransferase subunit 2: cysD (SBP02_16270).
2) Adenylyl sulfate <=> 3'-Phosphoadenylyl sulfate. ATP + Adenylyl sulfate <=> ADP + 3'-Phosphoadenylyl sulfate (R00509, EC 2.7.1.25). Catalysed by bifunctional enzyme CysN/CysC: cysN.
3) 3'-Phosphoadenylyl sulfate <=> Sulfite. Reaction R02021.
4) Sulfite <=> Hydrogen sulfide. Reaction R00858 or R00859.

## Assimilatory nitrate reduction, nitrate => ammonia (module M00531, complete in this genome)
1) Nitrate <=> Nitrite. Reaction R00791 or R00794 or R00796 or R00798.
2) Nitrite <=> Ammonia. Ammonia + 3 NAD+ + 2 H2O <=> Nitrite + 3 NADH + 3 H+ (R00787, EC 1.7.1.4). Catalysed by nitrite reductase [NAD(P)H] small subunit: nirD (SBP02_11220); nitrite reductase [NAD(P)H] large subunit: nirB (SBP02_11215). Alternatively: Ammonia + 3 NADP+ + 2 H2O <=> Nitrite + 3 NADPH + 3 H+ (R00789, EC 1.7.1.4). Catalysed by nitrite reductase [NAD(P)H] small subunit: nirD; nitrite reductase [NAD(P)H] large subunit: nirB.

## Catechol ortho-cleavage, catechol => 3-oxoadipate (module M00568, complete in this genome)
1) Catechol <=> cis,cis-Muconate. Catechol + Oxygen <=> cis,cis-Muconate (R00817, EC 1.13.11.1). Catalysed by catechol 1,2-dioxygenase: SBP02_06900.
2) cis,cis-Muconate <=> (S)-5-Oxo-2,5-dihydrofuran-2-acetate. Reaction R06989.
3) (S)-5-Oxo-2,5-dihydrofuran-2-acetate <=> 2-Oxo-2,3-dihydrofuran-5-acetate (R06990, EC 5.3.3.4). Catalysed by muconolactone D-isomerase: catC (SBP02_11645).
4) 2-Oxo-2,3-dihydrofuran-5-acetate <=> 3-Oxoadipate. Reaction R02991.

## Pentose phosphate pathway (Pentose phosphate cycle) (module M00004, partly present)
1) beta-D-Glucose 6-phosphate <=> D-Glucono-1,5-lactone 6-phosphate. Reaction R02736 (zwf), as in step 1 of module M00008. Alternatively: beta-D-Glucose 6-phosphate + NAD+ <=> D-Glucono-1,5-lactone 6-phosphate + NADH + H+ (R10907, EC 1.1.1.363). Catalysed by glucose-6-phosphate 1-dehydrogenase: zwf.
2) D-Glucono-1,5-lactone 6-phosphate <=> 6-Phospho-D-gluconate. Reaction R02035 (pgl), as in step 2 of module M00008.
3) 6-Phospho-D-gluconate <=> D-Ribulose 5-phosphate. Reaction R01528 or R10221.
4) D-Ribulose 5-phosphate <=> D-Xylulose 5-phosphate. Reaction R01529 (rpe), as in step 4 of module M00007.
5) From the product of step 3: D-Ribulose 5-phosphate <=> D-Ribose 5-phosphate. Reaction R01056 (rpiA), as in step 5 of module M00007.
6) D-Ribose 5-phosphate + D-Xylulose 5-phosphate <=> Sedoheptulose 7-phosphate + D-Glyceraldehyde 3-phosphate. Reaction R01641 (tkt), as in step 3 of module M00007.
7) Sedoheptulose 7-phosphate + D-Glyceraldehyde 3-phosphate <=> D-Erythrose 4-phosphate + D-Fructose 6-phosphate. Reaction R08575 (tal), as in step 2 of module M00007.
8) D-Erythrose 4-phosphate + D-Xylulose 5-phosphate <=> D-Fructose 6-phosphate + D-Glyceraldehyde 3-phosphate. Reaction R01067 (tkt), as in step 1 of module M00007.
9) D-Fructose 6-phosphate <=> alpha-D-Glucose 6-phosphate. alpha-D-Glucose 6-phosphate <=> D-Fructose 6-phosphate (R13199, EC 5.3.1.9). Catalysed by glucose-6-phosphate isomerase: pgi (SBP02_03415), pgi (SBP02_08880).
10) alpha-D-Glucose 6-phosphate <=> beta-D-Glucose 6-phosphate (R02739, EC 5.3.1.9). Catalysed by glucose-6-phosphate isomerase: pgi.

## Reductive pentose phosphate cycle (Calvin cycle) (module M00165, partly present)
1) CO2 + D-Ribulose 1,5-bisphosphate <=> 3-Phospho-D-glycerate. Reaction R00024.
2) 3-Phospho-D-glycerate <=> 3-Phospho-D-glyceroyl phosphate. Reaction R01512.
3) 3-Phospho-D-glyceroyl phosphate <=> D-Glyceraldehyde 3-phosphate. Reaction R01061 or R01063.
4) D-Glyceraldehyde 3-phosphate <=> Glycerone phosphate (R01015, EC 5.3.1.1). Catalysed by triosephosphate isomerase (TIM): tpiA (SBP02_03315).
5) D-Glyceraldehyde 3-phosphate + Glycerone phosphate <=> D-Fructose 1,6-bisphosphate. D-Fructose 1,6-bisphosphate <=> Glycerone phosphate + D-Glyceraldehyde 3-phosphate (R01068, EC 4.1.2.13). Catalysed by fructose-bisphosphate aldolase, class II: fba (SBP02_19160).
6) D-Fructose 1,6-bisphosphate <=> D-Fructose 6-phosphate. Reaction R00762.
7) D-Fructose 6-phosphate + D-Glyceraldehyde 3-phosphate <=> D-Erythrose 4-phosphate + D-Xylulose 5-phosphate. Reaction R01067 (tkt), as in step 1 of module M00007.
8) D-Erythrose 4-phosphate + Glycerone phosphate <=> Sedoheptulose 1,7-bisphosphate. Sedoheptulose 1,7-bisphosphate <=> Glycerone phosphate + D-Erythrose 4-phosphate (R01829, EC 4.1.2.13). Catalysed by fructose-bisphosphate aldolase, class II: fba.
9) From the product of step 7: D-Erythrose 4-phosphate + D-Fructose 6-phosphate <=> Sedoheptulose 7-phosphate + D-Glyceraldehyde 3-phosphate. Reaction R08575 (tal), as in step 2 of module M00007.
10) From the product of step 8: Sedoheptulose 1,7-bisphosphate <=> Sedoheptulose 7-phosphate. Reaction R01845.
11) Sedoheptulose 7-phosphate + D-Glyceraldehyde 3-phosphate <=> D-Ribose 5-phosphate + D-Xylulose 5-phosphate. Reaction R01641 (tkt), as in step 3 of module M00007.
12) D-Ribose 5-phosphate <=> D-Ribulose 5-phosphate. Reaction R01056 (rpiA), as in step 5 of module M00007.
13) From the product of step 11: D-Xylulose 5-phosphate <=> D-Ribulose 5-phosphate. Reaction R01529 (rpe), as in step 4 of module M00007.
14) D-Ribulose 5-phosphate <=> D-Ribulose 1,5-bisphosphate. Reaction R01523.

## C4-dicarboxylic acid cycle, phosphoenolpyruvate carboxykinase type (module M00170, partly present)
1) Phosphoenolpyruvate <=> Oxaloacetate. Orthophosphate + Oxaloacetate <=> H2O + Phosphoenolpyruvate + CO2 (R00345, EC 4.1.1.31). Catalysed by phosphoenolpyruvate carboxylase: ppc (SBP02_15215).
2) Oxaloacetate <=> L-Aspartate. Reaction R00355.
3) L-Aspartate <=> Oxaloacetate. Reaction R00355.
4) Oxaloacetate <=> Phosphoenolpyruvate. ATP + Oxaloacetate <=> ADP + Phosphoenolpyruvate + CO2 (R00341, EC 4.1.1.49). Catalysed by phosphoenolpyruvate carboxykinase (ATP): SBP02_01430.

## Further reactions
  Acetyl-CoA <=> Malonyl-CoA. ATP + Acetyl-CoA + HCO3- <=> ADP + Orthophosphate + Malonyl-CoA (R00742, EC 6.4.1.2). Catalysed by acetyl-CoA carboxylase, biotin carboxylase subunit: accC (SBP02_02800); acetyl-CoA carboxylase carboxyl transferase subunit beta: accD (SBP02_07925); acetyl-CoA carboxylase biotin carboxyl carrier protein: accB (SBP02_02805).
  3-Hydroxypropionyl-CoA <=> Propenoyl-CoA. 3-Hydroxypropionyl-CoA <=> Propenoyl-CoA + H2O (R03045, EC 4.2.1.17). Catalysed by 3-hydroxyacyl-CoA dehydrogenase / enoyl-CoA hydratase / 3-hydroxybutyryl-CoA epimerase / enoyl-CoA isomerase: fadB (SBP02_12910).
  Crotonoyl-CoA <=> (S)-3-Hydroxybutanoyl-CoA. (S)-3-Hydroxybutanoyl-CoA <=> Crotonoyl-CoA + H2O (R03026, EC 4.2.1.17). Catalysed by 3-hydroxyacyl-CoA dehydrogenase / enoyl-CoA hydratase / 3-hydroxybutyryl-CoA epimerase / enoyl-CoA isomerase: fadB.
  (S)-3-Hydroxybutanoyl-CoA <=> Acetoacetyl-CoA. (S)-3-Hydroxybutanoyl-CoA + NAD+ <=> Acetoacetyl-CoA + NADH + H+ (R01975, EC 1.1.1.35). Catalysed by 3-hydroxyacyl-CoA dehydrogenase / enoyl-CoA hydratase / 3-hydroxybutyryl-CoA epimerase / enoyl-CoA isomerase: fadB; 3-hydroxyacyl-CoA dehydrogenase: SBP02_13955.
  Acetoacetyl-CoA <=> Acetyl-CoA. 2 Acetyl-CoA <=> CoA + Acetoacetyl-CoA (R00238, EC 2.3.1.16, 2.3.1.9). Catalysed by acetyl-CoA C-acetyltransferase: SBP02_03405, SBP02_10125; acetyl-CoA acyltransferase: fadA (SBP02_12905).
  Pyruvate <=> Oxaloacetate. ATP + Pyruvate + HCO3- <=> ADP + Orthophosphate + Oxaloacetate (R00344, EC 6.4.1.1). Catalysed by pyruvate carboxylase subunit A: SBP02_00230; pyruvate carboxylase subunit B: oadA (SBP02_00235).
  Succinate <=> Succinyl-CoA. ATP + Succinate + CoA <=> ADP + Orthophosphate + Succinyl-CoA (R00405, EC 6.2.1.5). Catalysed by succinyl-CoA synthetase alpha subunit: sucD (SBP02_09695); succinyl-CoA synthetase beta subunit: sucC (SBP02_09690).
  Isocitrate <=> cis-Aconitate. Isocitrate <=> cis-Aconitate + H2O (R01900, EC 4.2.1.3). Catalysed by aconitate hydratase 2 / 2-methylisocitrate dehydratase: acnB; aconitate hydratase A / 2-methylisocitrate dehydratase: acnA.
  cis-Aconitate <=> Citrate. Citrate <=> cis-Aconitate + H2O (R01325, EC 4.2.1.3). Catalysed by aconitate hydratase 2 / 2-methylisocitrate dehydratase: acnB; aconitate hydratase A / 2-methylisocitrate dehydratase: acnA.
  Oxaloacetate + Acetyl-CoA <=> Citrate. Citrate + CoA <=> Acetyl-CoA + H2O + Oxaloacetate (R00351, EC 2.3.3.1, 2.3.3.5). Catalysed by citrate synthase: gltA (SBP02_09650); 2-methylcitrate synthase: prpC.
  2-Oxoglutarate <=> L-Glutamate. L-Glutamate + NADP+ + H2O <=> 2-Oxoglutarate + Ammonia + NADPH + H+ (R00248, EC 1.4.1.13). Catalysed by glutamate synthase (NADPH) large chain: gltB (SBP02_02120); glutamate synthase (NADPH) small chain: SBP02_02125.
  5-Aminopentanoate <=> 5-Oxopentanoate. 5-Aminopentanoate + 2-Oxoglutarate <=> 5-Oxopentanoate + L-Glutamate (R02274, EC 2.6.1.48). Catalysed by 4-aminobutyrate aminotransferase / (S)-3-amino-2-methylpropionate transaminase / 5-aminovalerate transaminase: gabT (SBP02_05325); 5-aminovalerate/4-aminobutyrate aminotransferase: gabT (SBP02_20085).
  Glutarate + 2-Oxoglutarate <=> (S)-2-Hydroxyglutarate + Succinate. Glutarate + 2-Oxoglutarate + Oxygen <=> (S)-2-Hydroxyglutarate + Succinate + CO2 (R12216, EC 1.14.11.64). Catalysed by glutarate dioxygenase: glaH (SBP02_06760).
  (S)-2-Hydroxyglutarate <=> 2-Oxoglutarate. (S)-2-Hydroxyglutarate + Quinone <=> 2-Oxoglutarate + Hydroquinone (R12217, EC 1.1.5.13). Catalysed by (S)-2-hydroxyglutarate dehydrogenase: lhgO (SBP02_06765).
  Glutarate <=> Glutaryl-CoA. Glutarate + Succinyl-CoA <=> Glutaryl-CoA + Succinate (R13035, EC 2.8.3.-). Catalysed by glutaryl-CoA transferase: SBP02_20135.
  Delta1-Piperideine-2-carboxylate <=> L-Pipecolate. L-Pipecolate + NADP+ <=> Delta1-Piperideine-2-carboxylate + NADPH + H+ (R02203, EC 1.5.1.21). Catalysed by delta1-piperideine-2-carboxylate reductase: SBP02_19555.
  L-2-Aminoadipate 6-semialdehyde <=> L-2-Aminoadipate (R13037). Catalysed by L-aminoadipate-semialdehyde dehydrogenase: SBP02_10955.
  2-Oxoadipate <=> (R)-2-Hydroxyglutarate. 2-Oxoadipate + Oxygen <=> (R)-2-Hydroxyglutarate + CO2 (R13011, EC 1.13.11.93). Catalysed by 2-oxoadipate dioxygenase/decarboxylase: SBP02_10910.
  Glycine <=> L-Serine. 5,10-Methylenetetrahydrofolate + Glycine + H2O <=> Tetrahydrofolate + L-Serine (R00945, EC 2.1.2.1). Catalysed by glycine hydroxymethyltransferase: glyA (SBP02_04345), glyA (SBP02_16925), glyA (SBP02_18860).
  Hydroxypyruvate <=> D-Glycerate. D-Glycerate + NAD+ <=> Hydroxypyruvate + NADH + H+ (R01388, EC 1.1.1.29). Catalysed by glycerate dehydrogenase: SBP02_04825.
  2-Phospho-D-glycerate <=> Phosphoenolpyruvate. 2-Phospho-D-glycerate <=> Phosphoenolpyruvate + H2O (R00658, EC 4.2.1.11). Catalysed by enolase 1/2/3: eno (SBP02_08905), eno (SBP02_14790).
  5-Carboxy-2-pentenoyl-CoA <=> (3S)-3-Hydroxyadipyl-CoA. 5-Carboxy-2-pentenoyl-CoA + H2O <=> (3S)-3-Hydroxyadipyl-CoA (R06942, EC 4.2.1.17). Catalysed by 3-hydroxyacyl-CoA dehydrogenase / enoyl-CoA hydratase / 3-hydroxybutyryl-CoA epimerase / enoyl-CoA isomerase: fadB.
  (3S)-3-Hydroxyadipyl-CoA <=> 3-Oxoadipyl-CoA. (3S)-3-Hydroxyadipyl-CoA + NAD+ <=> 3-Oxoadipyl-CoA + NADH + H+ (R06941, EC 1.1.1.35). Catalysed by 3-hydroxyacyl-CoA dehydrogenase / enoyl-CoA hydratase / 3-hydroxybutyryl-CoA epimerase / enoyl-CoA isomerase: fadB.
  3-Oxoadipyl-CoA <=> Succinyl-CoA. Succinyl-CoA + Acetyl-CoA <=> CoA + 3-Oxoadipyl-CoA (R00829, EC 2.3.1.16, 2.3.1.174). Catalysed by acetyl-CoA acyltransferase: fadA; 3-oxoadipyl-CoA thiolase: pcaF (SBP02_11585).
  Acetyl phosphate <=> Acetyl-CoA. Acetyl-CoA + Orthophosphate <=> CoA + Acetyl phosphate (R00230, EC 2.3.1.8). Catalysed by phosphate acetyltransferase: pta (SBP02_04905).
  Acetate <=> Acetyl-CoA. ATP + Acetate + CoA <=> AMP + Diphosphate + Acetyl-CoA (R00235, EC 6.2.1.1). Catalysed by acetyl-CoA synthetase: acs (SBP02_03410), SBP02_10115.
  10-Formyltetrahydrofolate <=> 5,10-Methenyltetrahydrofolate. 5,10-Methenyltetrahydrofolate + H2O <=> 10-Formyltetrahydrofolate + H+ (R01655, EC 3.5.4.9). Catalysed by methylenetetrahydrofolate dehydrogenase (NADP+) / methenyltetrahydrofolate cyclohydrolase: folD (SBP02_11065), folD (SBP02_15480).
  5,10-Methenyltetrahydrofolate <=> 5,10-Methylenetetrahydrofolate. 5,10-Methylenetetrahydrofolate + NADP+ <=> 5,10-Methenyltetrahydrofolate + NADPH (R01220, EC 1.5.1.5). Catalysed by methylenetetrahydrofolate dehydrogenase (NADP+) / methenyltetrahydrofolate cyclohydrolase: folD.
  5,10-Methylenetetrahydrofolate <=> 5-Methyltetrahydrofolate. 5-Methyltetrahydrofolate + NAD+ <=> 5,10-Methylenetetrahydrofolate + NADH + H+ (R07168, EC 1.5.1.54). Catalysed by methylenetetrahydrofolate reductase (NADH): metF (SBP02_19200).
  4-Phospho-L-aspartate <=> L-Aspartate 4-semialdehyde. L-Aspartate 4-semialdehyde + Orthophosphate + NADP+ <=> 4-Phospho-L-aspartate + NADPH + H+ (R02291, EC 1.2.1.11). Catalysed by aspartate-semialdehyde dehydrogenase: asd (SBP02_07900).
  3-(Methylthio)propanoyl-CoA <=> 3-(Methylthio)acryloyl-CoA. 3-(Methylthio)propanoyl-CoA + Acceptor <=> 3-(Methylthio)acryloyl-CoA + Reduced acceptor (R11130, EC 1.3.99.41). Catalysed by 3-(methylsulfanyl)propanoyl-CoA dehydrogenase: SBP02_18670.
  Hydrogen sulfide <=> Sulfur. Hydrogen sulfide + 2 Ferricytochrome c <=> Sulfur + 2 Ferrocytochrome c + 2 H+ (R09499, EC 1.8.2.3). Catalysed by sulfide dehydrogenase [flavocytochrome c] flavoprotein chain: SBP02_05925.
  Glycolate <=> Glyoxylate. Glycolate + NAD+ <=> Glyoxylate + NADH + H+ (R00717, EC 1.1.1.29). Catalysed by glycerate dehydrogenase: SBP02_04825.
  (S)-Malate <=> Glyoxylate. (S)-Malate + CoA <=> Acetyl-CoA + H2O + Glyoxylate (R00472, EC 2.3.3.9). Catalysed by malate synthase: SBP02_18735.
  Pyruvate <=> Phosphoenolpyruvate. ATP + Pyruvate <=> ADP + Phosphoenolpyruvate (R00200, EC 2.7.1.40). Catalysed by pyruvate kinase: pyk (SBP02_04730), pyk (SBP02_08895), pyk (SBP02_09140).
  Phosphonoacetaldehyde <=> Acetaldehyde. Phosphonoacetaldehyde + H2O <=> Acetaldehyde + Orthophosphate (R00747, EC 3.11.1.1). Catalysed by phosphonoacetaldehyde hydrolase: SBP02_19630.
